Path2Models BMID000000140693: Reactions with no subsystem (part 1 of 5)
Organism: Roseiflexus sp. (strain RS-1)
673 reactions and 576 genes.

- H2O + cystathionine <-> homocysteine zwitterion + NH4(+) + pyruvate in the intracellular. Cystathionine L-homocysteine-lyase (deaminating) (EC 4.4.1.8), encoded by RoseRS_0703.
- 2 H(+) + carbamoyl phosphate(2-) + 2 ADP + phosphate <-> NH4(+) + 2 ATP + bicarbonate in the intracellular. R07641 (EC 6.3.4.16, 6.3.5.5), encoded by MetaCyc_GH5Z_437_MONOMER or MetaCyc_GH5Z_4105_MONOMER or MetaCyc_GH5Z_4107_MONOMER.
- ATP + bicarbonate + Holo-[carboxylase] <-> Carboxybiotin-carboxyl-carrier protein + ADP + phosphate in the intracellular. biotin-carboxyl-carrier-protein:carbon-dioxide ligase (ADP-forming) (EC 6.3.4.14), encoded by RoseRS_3203 or RoseRS_3603 or RoseRS_0392 or RoseRS_0393 or RoseRS_3172 or RoseRS_3199 or RoseRS_3200.
- acetyl-CoA(4-) + Carboxybiotin-carboxyl-carrier protein <-> malonyl-CoA(5-) + Holo-[carboxylase] in the intracellular. Acetyl-CoA:carbon-dioxide ligase (ADP-forming) (EC 6.4.1.2), encoded by RoseRS_0392 or RoseRS_0393 or RoseRS_3172 or RoseRS_3199 or RoseRS_3200 or RoseRS_3203 or RoseRS_3603.
- H(+) + ADP + phosphate + malonyl-CoA <-> acetyl-CoA(4-) + ATP + bicarbonate in the intracellular. MNXR61852_i (EC 6.4.1.2), encoded by MetaCyc_GH5Z_3210_MONOMER or MetaCyc_GH5Z_3241_MONOMER or MetaCyc_GH5Z_3648_MONOMER or MetaCyc_GH5Z_395_MONOMER or MetaCyc_GH5Z_3238_MONOMER.
- H(+) + ADP + phosphate + (S)-methylmalonyl-CoA <-> ATP + bicarbonate + propanoyl-CoA in the intracellular. MNXR62080_i (EC 6.4.1.3), encoded by MetaCyc_GH5Z_2943_MONOMER or MetaCyc_GH5Z_3876_MONOMER.
- oxaloacetate + phosphate <-> bicarbonate + phosphoenolpyruvate in the intracellular. MNXR6776_i (EC 4.1.1.31), encoded by MetaCyc_GH5Z_2789_MONOMER or MetaCyc_GH5Z_3145_MONOMER.
- H(+) + 3-oxo-24-(isopropanoyl)-cholest-4,24-dien-26-oyl-CoA + ADP + phosphate <-> 3-oxo-24-ethyl-cholest-4,24-dien-26-oyl-CoA + ATP + bicarbonate in the intracellular. MNXR22361_i (EC 6.4.1.-), no gene assigned.
- 3-oxo-24-ethyl-cholest-4,24-dien-26-oyl-CoA + AH2 <-> 3-oxo-24-ethyl-cholest-4-en-26-oyl-CoA + an oxidized electron acceptor in the intracellular. MNXR62687_i (EC 1.3.99.-), no gene assigned.
- 2 H(+) + 3-oxo-24-ethyl-cholest-4-en-26-oate + CoA + ATP <-> 3-oxo-24-ethyl-cholest-4-en-26-oyl-CoA + diphosphate(3-) + AMP in the intracellular. MNXR22363_i (EC 6.2.1.-), no gene assigned.
- H(+) + 2 phosphate <-> diphosphate(3-) + H2O in the intracellular. diphosphate phosphohydrolase (EC 3.6.1.1), encoded by MetaCyc_GH5Z_2292_MONOMER or MetaCyc_GH5Z_3262_MONOMER.
- 2 Geranylgeranyl diphosphate <-> 2 diphosphate(3-) + all-trans-phytoene in the intracellular. geranylgeranyl-diphosphate:geranylgeranyl-diphosphate geranylgeranyltransferase (EC 2.5.1.-, 2.5.1.99), encoded by MetaCyc_GH5Z_2146_MONOMER.
- 2 trans,trans,cis-Geranylgeranyl diphosphate <-> 2 diphosphate(3-) + 15-cis-phytoene in the intracellular. MNXR62927_i (EC 2.5.1.32), encoded by MetaCyc_GH5Z_2146_MONOMER.
- a biotinylated [BCCP monomer] + diphosphate(3-) + AMP <-> a [biotin-carboxyl-carrier protein monomer] + ATP + biotin in the intracellular. MNXR20176_i (EC 6.3.4.15), encoded by MetaCyc_GH5Z_3457_MONOMER or MetaCyc_GH5Z_4101_MONOMER.
- H(+) + 2 Farnesyl diphosphate + NADPH <-> 2 diphosphate(3-) + squalene + NADP(+) in the intracellular. squalene synthase (EC 2.5.1.21), encoded by MetaCyc_GH5Z_2146_MONOMER.
- (S)-2,3,4,5-tetrahydrodipicolinate(2-) + NADP(+) + H2O <-> (4S)-4-hydroxy-2,3,4,5-tetrahydro-(2S)-dipicolinate + NADPH + H(+) in the intracellular. RXN-14014, encoded by MetaCyc_GH5Z_3200_MONOMER.
- H(+) + NADPH + acetoacetyl-CoA <-> (R)-3-hydroxybutanoyl-CoA(4-) + NADP(+) in the intracellular. MNXR63284_i (EC 1.1.1.36), encoded by MetaCyc_GH5Z_4399_MONOMER.
- H(+) + (S)-2-hydroxy-2-ethyl-3-oxobutanoate + NADPH <-> (2R,3R)-2,3-dihydroxy-3-methylpentanoate + NADP(+) in the intracellular. MNXR3146_i (EC 1.1.1.86), encoded by MetaCyc_GH5Z_1995_MONOMER.
- H(+) + oxalatosuccinate(3-) + NADPH <-> D-threo-isocitrate(3-) + NADP(+) in the intracellular. MNXR5632_i (EC 1.1.1.-, 1.1.1.42), encoded by MetaCyc_GH5Z_795_MONOMER.
- D-threo-isocitrate(3-) + NADP(+) <-> CO(2) + 2-oxoglutarate + NADPH in the intracellular. MNXR3069_i (EC 1.1.1.42), encoded by MetaCyc_GH5Z_795_MONOMER.
- CoA + 2-oxoglutarate + NAD(+) <-> NADH(2-) + CO(2) + succinyl-CoA(5-) in the intracellular. 2-Oxoglutarate dehydrogenase complex (EC 1.2.1.52, 1.2.4.2, 1.8.1.4, 2.3.1.61), encoded by RoseRS_1368 or RoseRS_1369 or RoseRS_1370 or RoseRS_1371 or RoseRS_1551 or RoseRS_1552 or RoseRS_1675 or RoseRS_3003 or RoseRS_3396 or RoseRS_3397.
- H(+) + 3-methyl-2-oxobutanoate + Enzyme N6-(lipoyl)lysine <-> CO(2) + [Dihydrolipoyllysine-residue (2-methylpropanoyl)transferase] S-(2-methylpropanoyl)dihydrolipoyllysine in the intracellular. 3-methyl-2-oxobutanoate:[dihydrolipoyllysine-residue (2-methylpropanoyl)transferase] lipoyllysine 2-oxidoreductase (decarboxylating, acceptor-2-methylpropanoylating) (EC 1.2.4.4), encoded by RoseRS_2415 or RoseRS_2416.
- H(+) + (S)-3-methyl-2-oxovalerate + Enzyme N6-(lipoyl)lysine <-> CO(2) + [Dihydrolipoyllysine-residue (2-methylpropanoyl)transferase] S-(2-methylbutanoyl)dihydrolipoyllysine in the intracellular. (S)-3-Methyl-2-oxopentanoate:[dihydrolipoyllysine-residue (2-methylpropanoyl)transferase] lipoyllysine 2-oxidoreductase (decarboxylating, acceptor-2-methylpropanoylating) (EC 1.2.4.4), encoded by RoseRS_2415 or RoseRS_2416.
- H(+) + 4-methyl-2-oxopentanoate + Enzyme N6-(lipoyl)lysine <-> CO(2) + [Dihydrolipoyllysine-residue (2-methylpropanoyl)transferase] S-(3-methylbutanoyl)dihydrolipoyllysine in the intracellular. 4-methyl-2-oxopentanoate:[dihydrolipoyllysine-residue (2-methylpropanoyl)transferase] lipoyllysine 2-oxidoreductase (decarboxylating, acceptor-2-methylpropanoylating) (EC 1.2.4.4), encoded by RoseRS_2415 or RoseRS_2416.
- CoA + pyruvate + NAD(+) <-> NADH(2-) + CO(2) + acetyl-CoA(4-) in the intracellular. pyruvate:NAD+ 2-oxidoreductase (CoA-acetylating) (EC 1.2.1.-, 1.2.1.51, 1.2.4.1, 1.8.1.4, 2.3.1.12), encoded by RoseRS_1726 or RoseRS_1727 or RoseRS_1728 or RoseRS_2952 or RoseRS_3003 or MetaCyc_GH5Z_3038_MONOMER.
- 5,6,7,8-tetrahydrosarcinapterin + acetyl-CoA(4-) <-> 5-methyltetrahydrosarcinapterin(4-) + CoA + carbon monoxide(1+) in the intracellular. Tetrahydrosarcinapterin + Acetyl-CoA <=> 5-Methyl-H4SPT + CoA + CO (EC 2.3.1.-), encoded by RoseRS_0340 or RoseRS_0342.
- H(+) + CoA + H2O + N-acetylglutaminylglutamine <-> acetyl-CoA(4-) + 2 L-glutamine zwitterion in the intracellular. MNXR63000_i, no gene assigned.
- a biotinylated [BCCP dimer] + malonyl-CoA <-> a carboxylated-biotinylated [BCCP dimer] + acetyl-CoA(4-) in the intracellular. MNXR63875_i (EC 6.4.1.2), encoded by MetaCyc_GH5Z_395_MONOMER or MetaCyc_GH5Z_3238_MONOMER.
- H(+) + a carboxylated-biotinylated [BCCP dimer] + ADP + phosphate <-> ATP + bicarbonate + a biotinylated [BCCP dimer] in the intracellular. MNXR20175_i (EC 6.3.4.14), encoded by MetaCyc_GH5Z_2944_MONOMER or MetaCyc_GH5Z_3241_MONOMER or MetaCyc_GH5Z_3648_MONOMER.
- 2 a biotinylated [BCCP monomer] <-> a biotinylated [BCCP dimer] in the intracellular. MNXR22800_i, no gene assigned.
- CoA + a [methyl-Co(III) corrinoid Fe-S protein] + carbon monoxide <-> acetyl-CoA(4-) + a [Co(I) corrinoid Fe-S protein] in the intracellular. MNXR61853_i (EC 2.3.1.169), no gene assigned.
- 5-methyltetrahydrofolate(2-) + a [Co(I) corrinoid Fe-S protein] <-> (6S)-5,6,7,8-tetrahydrofolate + a [methyl-Co(III) corrinoid Fe-S protein] in the intracellular. MNXR20546_i (EC 2.1.1.258), no gene assigned.
- (6R)-5,10-methylenetetrahydrofolate + H2O <-> formaldehyde + (6S)-5,6,7,8-tetrahydrofolate in the intracellular. R09093, no gene assigned.
- (6S)-5,6,7,8-tetrahydrofolate + N-formylmethionyl-tRNA(fMet) <-> 10-formyltetrahydrofolate(2-) + L-methionyl-tRNA(fMet) in the intracellular. MNXR62026_i (EC 2.1.2.9), encoded by MetaCyc_GH5Z_3970_MONOMER.
- a [glycine-cleavage complex H protein] N6-aminomethyldihydrolipoyl-L-lysine + (6S)-5,6,7,8-tetrahydrofolate <-> a [glycine-cleavage complex H protein] N6-dihydrolipoyl-L-lysine + NH4(+) + (6R)-5,10-methylenetetrahydrofolate in the intracellular. MNXR20390_i (EC 2.1.2.10), encoded by MetaCyc_GH5Z_1548_MONOMER or MetaCyc_GH5Z_3754_MONOMER.
- H(+) + NADH(2-) + a [glycine-cleavage complex H protein] N6-lipoyl-L-lysine <-> a [glycine-cleavage complex H protein] N6-dihydrolipoyl-L-lysine + NAD(+) in the intracellular. MNXR23378_i (EC 1.8.1.4), encoded by MetaCyc_GH5Z_3038_MONOMER.
- H2O + prop-2-ynal + NAD(+) <-> 2 H(+) + NADH(2-) + propynoate in the intracellular. 2-Propyn-1-al:NAD+ oxidoreductase (EC 1.2.1.3), encoded by RoseRS_0265 or RoseRS_0829.
- H(+) + NADH(2-) + oxalo-glutarate <-> NAD(+) + (1R,2S)-homoisocitrate in the intracellular. (1R,2S)-1-hydroxybutane-1,2,4-tricarboxylate:NAD+ oxidoreductase (decarboxylating) (EC 1.1.1.155, 1.1.1.87), encoded by RoseRS_1057.
- (1R,2S)-homoisocitrate <-> (2R)-homocitrate in the intracellular. (R)-2-hydroxybutane-1,2,4-tricarboxylate hydro-lyase [(1R,2S)-1-hydroxybutane-1,2,4-tricarboxylate-forming] (EC 4.2.1.114), encoded by RoseRS_1053 or RoseRS_1056.
- NAD(+) + (2R,3S)-3-isopropylmalate(2-) <-> NADH(2-) + CO(2) + 4-methyl-2-oxopentanoate in the intracellular. RXN-13158.c (EC 1.1.1.85), encoded by RoseRS_1958 or MetaCyc_GH5Z_1070_MONOMER or MetaCyc_GH5Z_1987_MONOMER.
- 2 H(+) + 2-oxoglutarate + Enzyme N6-(lipoyl)lysine <-> CO(2) + [Dihydrolipoyllysine-residue succinyltransferase] S-succinyldihydrolipoyllysine in the intracellular. 2-oxoglutarate:[dihydrolipoyllysine-residue succinyltransferase]-lipoyllysine 2-oxidoreductase (decarboxylating, acceptor-succinylating) (EC 1.2.4.2), encoded by RoseRS_1368 or RoseRS_1369 or RoseRS_1370 or RoseRS_1371 or RoseRS_1551 or RoseRS_1552 or RoseRS_1675 or RoseRS_3003 or RoseRS_3396 or RoseRS_3397.
- H(+) + oxalo-glutarate <-> CO(2) + 2-oxoadipate(2-) in the intracellular. (1R,2S)-1-hydroxybutane-1,2,4-tricarboxylate:NAD+ oxidoreductase (decarboxylating) (EC 1.1.1.87), encoded by RoseRS_1057.
- 2 H(+) + 2-oxoglutarate + dioxygen <-> 3 CO(2) + H2O + ethene in the intracellular. 2-oxoglutarate:oxygen oxidoreductase (decarboxylating, ethylene-forming) (EC 1.13.12.19), no gene assigned.
- H(+) + N(omega)-hydroxyarginine + CO(2) + succinate(2-) <-> 2-oxoglutarate + dioxygen + L-argininium(1+) in the intracellular. MNXR9564_i (EC 1.14.11.34), no gene assigned.
- 3 H(+) + NH4(+) + 2 reduced ferredoxin + 2-oxoglutarate <-> 2 oxidized ferredoxin + H2O + L-glutamate in the intracellular. L-glutamate:ferredoxin oxidoreductase (deaminating) (EC 1.4.7.1), encoded by MetaCyc_GH5Z_3020_MONOMER.
- H(+) + 2 reduced ferredoxin + NADP(+) <-> 2 oxidized ferredoxin + NADPH in the intracellular. Ferredoxin:NADP+ oxidoreductase (EC 1.18.1.2), encoded by MetaCyc_GH5Z_5_MONOMER.
- CO(2) + 2 reduced ferredoxin + succinyl-CoA <-> CoA + 2 oxidized ferredoxin + 2-oxoglutarate in the intracellular. MNXR61480_i (EC 1.2.7.3), encoded by MetaCyc_GH5Z_1574_MONOMER.
- 2 H(+) + a [2-oxoglutarate dehydrogenase E2 protein] N6-lipoyl-L-lysine + 2-oxoglutarate <-> a [2-oxoglutarate dehydrogenase E2 protein] N6-S-succinyldihydrolipoyl-L-lysine + CO(2) in the intracellular. MNXR19607_i (EC 1.2.4.2), encoded by MetaCyc_GH5Z_2612_MONOMER or MetaCyc_GH5Z_3440_MONOMER.
- H(+) + a [2-oxoglutarate dehydrogenase E2 protein] N6-dihydrolipoyl-L-lysine + succinyl-CoA <-> CoA + a [2-oxoglutarate dehydrogenase E2 protein] N6-S-succinyldihydrolipoyl-L-lysine in the intracellular. MNXR63852_i (EC 2.3.1.61), encoded by MetaCyc_GH5Z_1750_MONOMER.
- precorrin-6B + S-adenosyl-L-methionine <-> precorrin-7: C44H52N4O14 + S-adenosyl-L-homocysteine + CO(2) + 3 H(+) in the intracellular. RXN-13824, encoded by MetaCyc_GH5Z_574_MONOMER.
- H(+) + S-adenosyl-L-homocysteine + menaquinol-8 <-> S-adenosyl-L-methionine + 2-demethylmenaquinol-8 in the intracellular. MNXR710_i (EC 2.1.1.163), encoded by MetaCyc_GH5Z_2215_MONOMER.
- H(+) + 1,4-dihydroxy-2-naphthoate + all-trans-Octaprenyl diphosphate <-> diphosphate(3-) + CO(2) + 2-demethylmenaquinol-8 in the intracellular. MNXR55224_i (EC 2.5.1.74), encoded by MetaCyc_GH5Z_1514_MONOMER.
- 2 H(+) + L-2-amino-3-oxobutanoate <-> ammonioacetone + CO(2) in the intracellular. R03758 (EC 1.1.1.103), no gene assigned.
- H(+) + 2-carboxyl-cerotoyl-CoA <-> hexacosanoyl-CoA + CO(2) in the intracellular. MNXR64061_i (EC 6.4.1.3), encoded by MetaCyc_GH5Z_2943_MONOMER or MetaCyc_GH5Z_3876_MONOMER.
- 2 H(+) + 2-Methyl-4-amino-5-hydroxymethylpyrimidine diphosphate + (R,Z)- 2-(2-carboxy-4-methylthiazol-5(2H)-ylidene)ethyl phosphate <-> diphosphate(3-) + CO(2) + thiamine(1+) monophosphate(2-) in the intracellular. MNXR62641_i (EC 2.5.1.3), encoded by MetaCyc_GH5Z_1955_MONOMER.
- 2 H(+) + 2-Methyl-4-amino-5-hydroxymethylpyrimidine diphosphate + 2-(2-carboxy-4-methylthiazol-5-yl)ethyl phosphate <-> diphosphate(3-) + CO(2) + thiamine(1+) monophosphate(2-) in the intracellular. MNXR62640_i (EC 2.5.1.3), encoded by MetaCyc_GH5Z_1955_MONOMER.
- H(+) + 2-acetyllactate + an oxidized electron acceptor <-> CO(2) + butane-2,3-dione + AH2 in the intracellular. MNXR63289_i, no gene assigned.
- AH2 + fumarate(2-) <-> succinate(2-) + an oxidized electron acceptor in the intracellular. succinate:acceptor oxidoreductase (EC 1.3.99.1), encoded by RoseRS_2398 or RoseRS_2399 or RoseRS_2400 or MetaCyc_GH5Z_2436_MONOMER or MetaCyc_GH5Z_2434_MONOMER.
- H(+) + NADH(2-) + an oxidized electron acceptor <-> AH2 + NAD(+) in the intracellular. NADH:acceptor oxidoreductase (EC 1.6.99.3, 1.6.99.5), encoded by MetaCyc_GH5Z_2265_MONOMER or MetaCyc_GH5Z_2267_MONOMER or MetaCyc_GH5Z_3720_MONOMER or MetaCyc_GH5Z_2128_MONOMER or MetaCyc_GH5Z_2131_MONOMER or MetaCyc_GH5Z_2260_MONOMER or MetaCyc_GH5Z_2261_MONOMER or MetaCyc_GH5Z_2262_MONOMER or MetaCyc_GH5Z_2266_MONOMER or MetaCyc_GH5Z_2268_MONOMER or MetaCyc_GH5Z_3025_MONOMER or MetaCyc_GH5Z_3027_MONOMER or MetaCyc_GH5Z_3029_MONOMER or MetaCyc_GH5Z_3032_MONOMER or MetaCyc_GH5Z_3033_MONOMER or MetaCyc_GH5Z_3034_MONOMER or MetaCyc_GH5Z_3035_MONOMER or MetaCyc_GH5Z_3587_MONOMER or MetaCyc_GH5Z_3721_MONOMER or MetaCyc_GH5Z_3722_MONOMER or MetaCyc_GH5Z_3723_MONOMER or MetaCyc_GH5Z_3903_MONOMER.
- AH2 + (2E)-3-[(3aS,4S,5R,7aS)-5-hydroxy-7a-methyl-1-oxo-octahydro-1H-inden-4-yl]prop-2-enoyl-CoA <-> 5-hydroxy-3-[(3aS,4S,5R,7aS)-7a-methyl-1,5-dioxo-octahydro-1H-inden-4-yl]propanoyl-CoA + an oxidized electron acceptor in the intracellular. MNXR62680_i (EC 1.3.99.-), no gene assigned.
- H(+) + NADPH + 3-[(3aS,4S,7aS)-7a-methyl-1,5-dioxo-octahydro-1H-inden-4-yl]propanoyl-CoA <-> 5-hydroxy-3-[(3aS,4S,5R,7aS)-7a-methyl-1,5-dioxo-octahydro-1H-inden-4-yl]propanoyl-CoA + NADP(+) in the intracellular. MNXR22342_i (EC 1.1.1.145), encoded by MetaCyc_GH5Z_222_MONOMER.
- H(+) + an oxidized flavodoxin + NADPH <-> a reduced flavodoxin + NADP(+) in the intracellular. MNXR20356_i (EC 1.18.1.2), encoded by MetaCyc_GH5Z_5_MONOMER.
- H2O + dGTP(3-) + an oxidized flavodoxin <-> a reduced flavodoxin + GTP in the intracellular. MNXR24366_i, no gene assigned.
- H2O + an oxidized flavodoxin + dUTP(3-) <-> UTP (3-) + a reduced flavodoxin in the intracellular. MNXR24364_i, no gene assigned.
- H2O + dCTP(3-) + an oxidized flavodoxin <-> a reduced flavodoxin + CTP(3-) in the intracellular. MNXR24363_i, no gene assigned.
- H2O + dATP + an oxidized flavodoxin <-> ATP + a reduced flavodoxin in the intracellular. MNXR24365_i, no gene assigned.
- H(+) + a 1,2-diacylglycerol-3-phosphate + CTP(3-) <-> diphosphate(3-) + a CDP-2,3,4-saturated-diacylglycerol in the intracellular. MNXR63932_i (EC 2.7.7.41), encoded by MetaCyc_GH5Z_3407_MONOMER.
- 2'-deoxyribonucleoside triphosphate + DNA <-> diphosphate(3-) + DNA in the intracellular. Deoxynucleoside triphosphate:DNA deoxynucleotidyltransferase (EC 2.7.7.31, 2.7.7.49, 2.7.7.7), encoded by MetaCyc_GH5Z_3048_MONOMER or MetaCyc_GH5Z_74_MONOMER or MetaCyc_GH5Z_86_MONOMER or MetaCyc_GH5Z_276_MONOMER or MetaCyc_GH5Z_552_MONOMER or MetaCyc_GH5Z_775_MONOMER or MetaCyc_GH5Z_855_MONOMER or MetaCyc_GH5Z_913_MONOMER or MetaCyc_GH5Z_1471_MONOMER or MetaCyc_GH5Z_2035_MONOMER or MetaCyc_GH5Z_2221_MONOMER or MetaCyc_GH5Z_2489_MONOMER or MetaCyc_GH5Z_2565_MONOMER or MetaCyc_GH5Z_2568_MONOMER or MetaCyc_GH5Z_2971_MONOMER or MetaCyc_GH5Z_2989_MONOMER or MetaCyc_GH5Z_3076_MONOMER or MetaCyc_GH5Z_3110_MONOMER or MetaCyc_GH5Z_3160_MONOMER or MetaCyc_GH5Z_3480_MONOMER or MetaCyc_GH5Z_3491_MONOMER or MetaCyc_GH5Z_3501_MONOMER or MetaCyc_GH5Z_3549_MONOMER or MetaCyc_GH5Z_3561_MONOMER or MetaCyc_GH5Z_3602_MONOMER or MetaCyc_GH5Z_3891_MONOMER or MetaCyc_GH5Z_3895_MONOMER or MetaCyc_GH5Z_3969_MONOMER or MetaCyc_GH5Z_4141_MONOMER or MetaCyc_GH5Z_4143_MONOMER or MetaCyc_GH5Z_4471_MONOMER or MetaCyc_GH5Z_4473_MONOMER or MetaCyc_GH5Z_4560_MONOMER or MetaCyc_GH5Z_4581_MONOMER or MetaCyc_GH5Z_91_MONOMER or MetaCyc_GH5Z_1557_MONOMER or MetaCyc_GH5Z_1927_MONOMER or MetaCyc_GH5Z_3459_MONOMER or MetaCyc_GH5Z_3633_MONOMER or MetaCyc_GH5Z_4459_MONOMER.
- DNA + 2,6-diamino-5-formamido-4-hydroxypyrimidine <-> a DNA containing ring-opened 7-methylguanine + H2O in the intracellular. MNXR36914_i (EC 3.2.2.23), encoded by MetaCyc_GH5Z_1975_MONOMER.
- DNA + NAD(+) + (deoxynucleotides)(m) <-> AMP + beta-nicotinamide D-ribonucleotide + (deoxynucleotides)(m) in the intracellular. MNXR61938_i (EC 6.5.1.2), encoded by MetaCyc_GH5Z_4568_MONOMER.
- H2O + a RNA-DNA hybrid <-> DNA + a nucleoside monophosphate in the intracellular. MNXR61655_i (EC 3.1.26.4), encoded by MetaCyc_GH5Z_1027_MONOMER or MetaCyc_GH5Z_2819_MONOMER.
- H2O + single-stranded DNA <-> a single-stranded oligodeoxyribonucleotide + a nucleoside monophosphate in the intracellular. MNXR61637_i (EC 3.1.11.6), encoded by MetaCyc_GH5Z_3212_MONOMER or MetaCyc_GH5Z_3211_MONOMER.
- a tRNA precursor with a 5' extension and a short 3' extension <-> a tRNA precursor with a 5' extension + a nucleoside monophosphate in the intracellular. MNXR38001_i (EC 3.1.13.5), no gene assigned.
- ribonucleoside diphosphate + a tRNA precursor with a 5' extension <-> a tRNA precursor with a 5' extension and a short 3' extension + phosphate in the intracellular. MNXR37999_i (EC 2.7.7.56), encoded by MetaCyc_GH5Z_2030_MONOMER.
- a tRNA precursor with a 5' extension and a short 3' extension <-> a single-stranded RNA + a tRNA precursor with a short 3' extension in the intracellular. MNXR19665_i (EC 3.1.26.5), encoded by MetaCyc_GH5Z_4017_MONOMER.
- a tRNA precursor with a 5' extension <-> a single-stranded RNA + an uncharged tRNA in the intracellular. MNXR24308_i (EC 3.1.26.5), no gene assigned.
- RNase III mRNA processing substrate <-> RNase III processing product mRNA + 2 a single-stranded RNA in the intracellular. MNXR19663_i (EC 3.1.26.3), encoded by MetaCyc_GH5Z_3458_MONOMER or MetaCyc_GH5Z_4656_MONOMER.
- ribonucleoside diphosphate + an uncharged tRNA <-> a tRNA precursor with a short 3' extension + phosphate in the intracellular. MNXR38000_i (EC 2.7.7.56), encoded by MetaCyc_GH5Z_2030_MONOMER.
- a tRNA precursor with a short 3' extension <-> an uncharged tRNA + a nucleoside monophosphate in the intracellular. MNXR38002_i (EC 3.1.13.5), no gene assigned.
- a tRNA precursor with a 5' extension and a long 3' trailer <-> a tRNA precursor with a 5' extension + a nucleoside monophosphate in the intracellular. MNXR37944_i (EC 3.1.13.1), no gene assigned.
- a tRNA precursor with a 5' extension and a long 3' trailer <-> a tRNA precursor with a 5' extension and a short 3' extension + a nucleoside monophosphate in the intracellular. MNXR37998_i (EC 3.1.13.1), encoded by MetaCyc_GH5Z_962_MONOMER.
- a polycistronic tRNA precursor <-> a tRNA precursor with a 5' extension and a short 3' extension + a polycistronic tRNA precursor in the intracellular. MNXR24313_i (EC 3.1.26.12), no gene assigned.
- a polycistronic tRNA precursor <-> a polycistronic tRNA precursor + a tRNA precursor with a 5' extension and a long 3' trailer in the intracellular. MNXR24306_i (EC 3.1.26.12), no gene assigned.
- DNA <-> a nucleoside monophosphate in the intracellular. MNXR37948_i (EC 3.1.11.-), encoded by MetaCyc_GH5Z_74_MONOMER or MetaCyc_GH5Z_86_MONOMER or MetaCyc_GH5Z_276_MONOMER or MetaCyc_GH5Z_552_MONOMER or MetaCyc_GH5Z_775_MONOMER or MetaCyc_GH5Z_855_MONOMER or MetaCyc_GH5Z_913_MONOMER or MetaCyc_GH5Z_1471_MONOMER or MetaCyc_GH5Z_2221_MONOMER or MetaCyc_GH5Z_2489_MONOMER or MetaCyc_GH5Z_2565_MONOMER or MetaCyc_GH5Z_2568_MONOMER or MetaCyc_GH5Z_2971_MONOMER or MetaCyc_GH5Z_2989_MONOMER or MetaCyc_GH5Z_3076_MONOMER or MetaCyc_GH5Z_3160_MONOMER or MetaCyc_GH5Z_3480_MONOMER or MetaCyc_GH5Z_3491_MONOMER or MetaCyc_GH5Z_3501_MONOMER or MetaCyc_GH5Z_3549_MONOMER or MetaCyc_GH5Z_3561_MONOMER or MetaCyc_GH5Z_3602_MONOMER or MetaCyc_GH5Z_3891_MONOMER or MetaCyc_GH5Z_3895_MONOMER or MetaCyc_GH5Z_3969_MONOMER or MetaCyc_GH5Z_4141_MONOMER or MetaCyc_GH5Z_4143_MONOMER or MetaCyc_GH5Z_4471_MONOMER or MetaCyc_GH5Z_4473_MONOMER or MetaCyc_GH5Z_4560_MONOMER or MetaCyc_GH5Z_4581_MONOMER.
- H2O + a dinucleotide (nucleic acid) <-> 2 H(+) + 2 a nucleoside monophosphate in the intracellular. MNXR62054_i (EC 3.6.1.9), encoded by MetaCyc_GH5Z_468_MONOMER or MetaCyc_GH5Z_473_MONOMER or MetaCyc_GH5Z_3381_MONOMER.
- H2O + ribonucleoside triphosphate <-> H(+) + diphosphate(3-) + a nucleoside monophosphate in the intracellular. MNXR36946_i (EC 3.6.1.19), encoded by MetaCyc_GH5Z_2279_MONOMER.
- diphosphate(3-) + AMP + 3-[(3aS,4S,7aS)-7a-methyl-1,5-dioxo-octahydro-1H-inden-4-yl]propanoyl-CoA <-> CoA + ATP + 9,17-dioxo-1,2,3,4,10,19-hexanorandrostan-5-oate in the intracellular. MNXR22341_i (EC 6.2.1.3), no gene assigned.
- ATP + octanoate + lipoylprotein <-> diphosphate(3-) + AMP + a [lipoyl-carrier protein] N6-octanoyl-L-lysine in the intracellular. MNXR63877_i, no gene assigned.
- an octanoyl-[acp] + lipoylprotein <-> a [lipoyl-carrier protein] N6-octanoyl-L-lysine + holo-[acyl-carrier protein] in the intracellular. MNXR63989_i (EC 2.3.1.181), encoded by MetaCyc_GH5Z_1056_MONOMER.
- 2 5'-deoxyadenosine + 2 L-methionine zwitterion + a [lipoyl-carrier protein] N6-lipoyl-L-lysine <-> 2 S-adenosyl-L-methionine + a [lipoyl-carrier protein] N6-octanoyl-L-lysine + 2 hydrogen sulfide in the intracellular. MNXR63990_i (EC 2.8.1.8), encoded by MetaCyc_GH5Z_1055_MONOMER.
- precorrin-7: C44H52N4O14 + S-adenosyl-L-methionine <-> precorrin-8X(7-) + S-adenosyl-L-homocysteine + 2 H(+) in the intracellular. RXN-13826, encoded by MetaCyc_GH5Z_574_MONOMER.
- H(+) + S-adenosyl-L-homocysteine + tRNA containing 5-methylaminomethyl-2-thiouridylate <-> S-adenosyl-L-methionine + a tRNA containing 5-aminomethyl-2-thiouridine in the intracellular. S-adenosyl-L-methionine:tRNA 5-methylaminomethyl-2-thiouridine methyltransferase (EC 2.1.1.61), encoded by MetaCyc_GH5Z_2165_MONOMER.
- S-adenosyl-L-homocysteine + precorrin-2(7-) <-> S-adenosyl-L-methionine + precorrin-1(8-) in the intracellular. MNXR6043_i (EC 2.1.1.107), encoded by MetaCyc_GH5Z_825_MONOMER or MetaCyc_GH5Z_2058_MONOMER.
- H(+) + S-adenosyl-L-homocysteine + precorrin-1(8-) <-> S-adenosyl-L-methionine + uroporphyrinogen III(8-) in the intracellular. S-adenosyl-L-methionine:uroporphyrinogen-III C-methyltransferase (EC 2.1.1.107), encoded by MetaCyc_GH5Z_578_MONOMER.
- H(+) + S-adenosyl-L-homocysteine + a protein L-β-isoaspartate α-methyl ester <-> S-adenosyl-L-methionine + a [protein]-L-β-isoaspartate in the intracellular. MNXR19361_i (EC 2.1.1.77), encoded by MetaCyc_GH5Z_3860_MONOMER.
- H(+) + 2 S-adenosyl-L-homocysteine + precorrin-2(7-) <-> 2 S-adenosyl-L-methionine + uroporphyrinogen III(8-) in the intracellular. MNXR5286_i (EC 2.1.1.107), encoded by MetaCyc_GH5Z_825_MONOMER.
- 3 H(+) + 5'-deoxyadenosine + formate + L-methionine zwitterion + 4-amino-2-methyl-5-phosphonatomethylpyrimidine(2-) + carbon monoxide <-> S-adenosyl-L-methionine + 5-amino-1-(5-phosphonato-D-ribosyl)imidazol-3-ium in the intracellular. MNXR57577_i (EC 4.1.99.17), no gene assigned.
- H(+) + DNA-6-Methyl-Amino-Purines + S-adenosyl-L-homocysteine <-> DNA-Adenines + S-adenosyl-L-methionine in the intracellular. R02961 (EC 2.1.1.72), encoded by MetaCyc_GH5Z_124_MONOMER or MetaCyc_GH5Z_235_MONOMER.
- S-adenosyl-L-homocysteine + a protein c-terminal s-farnesyl-l-cysteine methyl ester <-> S-adenosyl-L-methionine + a protein c-terminal S-farnesyl-L-cysteine in the intracellular. MNXR19339_i (EC 2.1.1.100), encoded by MetaCyc_GH5Z_3753_MONOMER.
- H(+) + S-adenosyl-L-homocysteine + N1-methylguanine9 in tRNA <-> guanine9 in tRNA + S-adenosyl-L-methionine in the intracellular. MNXR57541_i (EC 2.1.1.221), encoded by MetaCyc_GH5Z_3732_MONOMER.
- H(+) + S-adenosyl-L-homocysteine + N1-methylguanine37 in tRNA <-> guanine37 in tRNA + S-adenosyl-L-methionine in the intracellular. MNXR57540_i (EC 2.1.1.228), encoded by MetaCyc_GH5Z_3732_MONOMER.
- H(+) + S-adenosyl-L-methionine + cobalt-precorrin-3 <-> S-adenosyl-L-homocysteine + cobalt-precorrin-4 in the intracellular. MNXR37816_i (EC 2.1.1.131), encoded by MetaCyc_GH5Z_577_MONOMER.
- S-adenosyl-L-homocysteine + cobalt-precorrin-5A <-> S-adenosyl-L-methionine + cobalt-precorrin-4 in the intracellular. MNXR37817_i (EC 2.1.1.133), encoded by MetaCyc_GH5Z_576_MONOMER.
- 2 H(+) + precorrin-4(8-) + S-adenosyl-L-homocysteine <-> S-adenosyl-L-methionine + precorrin-3B in the intracellular. MNXR36765_i (EC 2.1.1.131), encoded by MetaCyc_GH5Z_577_MONOMER.
- H2O + NAD(+) + precorrin-3B <-> H(+) + NADH(2-) + precorrin-3A(7-) + dioxygen in the intracellular. MNXR37261_i (EC 1.14.13.83), no gene assigned.
- 3 H(+) + 2 NADH(2-) + L-histidine zwitterion <-> L-histidinol(1+) + H2O + 2 NAD(+) in the intracellular. L-Histidinol:NAD+ oxidoreductase (EC 1.1.1.23), encoded by RoseRS_3179 or MetaCyc_GH5Z_3217_MONOMER.
- H(+) + NADH(2-) + a [2-oxoglutarate dehydrogenase E2 protein] N6-lipoyl-L-lysine <-> a [2-oxoglutarate dehydrogenase E2 protein] N6-dihydrolipoyl-L-lysine + NAD(+) in the intracellular. MNXR22917_i (EC 1.8.1.4), encoded by MetaCyc_GH5Z_3038_MONOMER.
- H(+) + NADH(2-) + a [pyruvate dehydrogenase E2 protein] N6-lipoyl-L-lysine <-> a [pyruvate dehydrogenase E2 protein] N6-dihydrolipoyl-L-lysine + NAD(+) in the intracellular. MNXR24110_i (EC 1.8.1.4), encoded by MetaCyc_GH5Z_3038_MONOMER.
- CoA + a [pyruvate dehydrogenase E2 protein] N6-S-acetyldihydrolipoyl-L-lysine <-> a [pyruvate dehydrogenase E2 protein] N6-dihydrolipoyl-L-lysine + acetyl-CoA(4-) in the intracellular. MNXR24111_i (EC 2.3.1.12), no gene assigned.
- 2 H2O + acetyl-CoA(4-) <-> 5 H(+) + CoA + glyoxylate in the intracellular. MNXR22522_i, no gene assigned.
- H(+) + 2-iminoacetate + H2O <-> NH4(+) + glyoxylate in the intracellular. MNXR62931_i (EC 1.4.3.19), no gene assigned.
- D-threo-isocitrate(3-) <-> succinate(2-) + glyoxylate in the intracellular. MNXR3074_i (EC 4.1.3.1), encoded by MetaCyc_GH5Z_4216_MONOMER.
- H(+) + succinate(2-) + cystathionine <-> L-cysteine zwitterion + O-succinyl-L-homoserinate(1-) in the intracellular. R02508 (EC 2.5.1.48), encoded by RoseRS_1055 or RoseRS_4472.
- H(+) + thioredoxin + trioxidosulfanidosulfate(1-) + O-acetyl-L-serine zwitterion <-> thioredoxin disulfide + acetate + L-cysteine zwitterion + HSO(3)(-) in the intracellular. O3-acetyl-L-serine:thiosulfate 2-amino-2-carboxyethyltransferase (reducing, L-cysteine-forming) (EC 2.5.1.47, 2.5.1.49, 4.2.99.8), encoded by RoseRS_0720 or RoseRS_1506 or RoseRS_1758.
- citrate <-> acetate + oxaloacetate in the intracellular. citrate oxaloacetate-lyase (forming acetate from the pro-S carboxymethyl group of citrate) (EC 4.1.3.6), encoded by RoseRS_3488.
- H2O + acetylxylan <-> acetate + xylan in the intracellular. MNXR36842_i (EC 3.1.1.72), encoded by MetaCyc_GH5Z_806_MONOMER.
- H(+) + S-adenosyl-L-homocysteine + acetate + precorrin-6A <-> precorrin-5(8-) + S-adenosyl-L-methionine + H2O in the intracellular. MNXR32316_i (EC 2.1.1.152), encoded by MetaCyc_GH5Z_575_MONOMER.
- H(+) + precorrin-3A(7-) + S-adenosyl-L-homocysteine <-> S-adenosyl-L-methionine + precorrin-2(7-) in the intracellular. MNXR4115_i (EC 2.1.1.130), encoded by MetaCyc_GH5Z_575_MONOMER.
- 4 H(+) + cobalt-precorrin-2 <-> precorrin-2(7-) + Co(2+) in the intracellular. MNXR63613_i (EC 4.99.1.3), no gene assigned.